Lactobacillus pentosus strain SLC13 (Tjmoutinho/Lactobacillus): Streptomycin biosynthesis
Organism: Lactiplantibacillus pentosus
7 reactions and 12 genes.
The model file names no subsystems; reactions are grouped by the subsystem or pathway that their identifiers have in BiGG, VMH, KEGG or MetaCyc, so a group may be only a fragment of its pathway.

reaction | equation | compartment | EC | gene rule | PMID
rxn01675_c: dTTP:alpha-D-glucose-1-phosphate thymidylyltransferase | Glucose-1-phosphate + TTP <-> PPi + dTDPglucose | cytosol | 2.7.7.24 | 1589_._15_._peg_._601 or 1589_._15_._peg_._618 | -
rxn01997_c: dTDPglucose 4,6-hydro-lyase | dTDPglucose -> H2O + dTDP-4-oxo-6-deoxy-D-glucose | cytosol | 4.2.1.46 | 1589_._15_._peg_._599 or 1589_._15_._peg_._616 | -
rxn02000_c: dTDP-4-dehydro-6-deoxy-D-glucose 3,5-epimerase | dTDP-4-oxo-6-deoxy-D-glucose <-> dTDP-4-oxo-L-rhamnose | cytosol | 5.1.3.13 | 1589_._15_._peg_._600 or 1589_._15_._peg_._617 | -
rxn02003_c: dTDP-6-deoxy-L-mannose:NADP+ 4-oxidoreductase | NADP + dTDP-rhamnose <-> NADPH + H+ + dTDP-4-oxo-L-rhamnose | cytosol | 1.1.1.133 | (1589_._15_._peg_._598 or 1589_._15_._peg_._615) or (1589_._15_._peg_._598 or 1589_._15_._peg_._615) | -
rxn00883_c: 1D-myo-Inositol 3-phosphate phosphohydrolase | H2O + Inositol 3-phosphate -> Phosphate + L-Inositol | cytosol | 3.1.3.25 | 1589_._15_._peg_._3103 | -
rxn01593_c: ATP:streptomycin 6-phosphotransferase | ATP + Streptomycin <-> ADP + Streptomycin 6-phosphate | cytosol | 2.7.1.72 | 1589_._15_._peg_._483 or 1589_._15_._peg_._793 | -
rxn00216_c: ATP:D-glucose 6-phosphotransferase | ATP + D-Glucose <-> ADP + H+ + D-glucose-6-phosphate | cytosol | 2.7.1.1, 2.7.1.2 | 1589_._15_._peg_._263 | -